155 (SBRG/bigg_models): Arginine and Proline Metabolism
Organism: Escherichia coli str. K-12 substr. MG1655
40 reactions and 41 genes.

1. Acetylornithine deacetylase, EC 3.5.1.14, 3.5.1.16
   H2O + N2-Acetyl-L-ornithine => Acetate + Ornithine  (cytosol)
   Genes: argE

2. Ornithine carbamoyltransferase, EC 2.1.3.3
   Ornithine + Carbamoyl phosphate <=> H+ + L-Citrulline + Phosphate  (cytosol)
   Genes: argI or argF

3. Argininosuccinate synthase, EC 6.3.4.5
   ATP + L-Aspartate + L-Citrulline => H+ + Diphosphate + N(omega)-(L-Arginino)succinate + AMP  (cytosol)
   Genes: argG

4. Argininosuccinate lyase, EC 4.3.2.1
   N(omega)-(L-Arginino)succinate <=> L-Arginine + Fumarate  (cytosol)
   Genes: argH

5. Arginine decarboxylase, EC 4.1.1.19
   H+ + L-Arginine => CO2 + Agmatine  (cytosol)
   Genes: adiA

6. Agmatinase, EC 3.5.3.11
   Agmatine + H2O => Putrescine + Urea  (cytosol)
   Genes: speB

7. Putrescine Transaminase, EC 2.6.1.29, 2.6.1.82
   Putrescine + 2-Oxoglutarate => 4-Aminobutanal + L-Glutamate  (cytosol)
   Genes: patA

8. Aminobutyraldehyde dehydrogenase, EC 1.2.1.-, 1.2.1.19, 1.2.1.3
   H2O + 4-Aminobutanal + Nicotinamide adenine dinucleotide => 2 H+ + Nicotinamide adenine dinucleotide - reduced + 4-Aminobutanoate  (cytosol)
   Genes: patD

9. 4-aminobutyrate transaminase, EC 2.6.1.19
   2-Oxoglutarate + 4-Aminobutanoate => Succinic semialdehyde + L-Glutamate  (cytosol)
   Genes: gabT or puuE

10. N-acetylglutamate synthase, EC 2.3.1.1
   Acetyl-CoA + L-Glutamate => N-Acetyl-L-glutamate + H+ + Coenzyme A  (cytosol)
   Genes: argA

11. Acetylglutamate kinase, EC 2.7.2.8
   N-Acetyl-L-glutamate + ATP => ADP + N-Acetyl-L-glutamyl 5-phosphate  (cytosol)
   Genes: argB

12. N-acetyl-g-glutamyl-phosphate reductase, EC 1.2.1.38
   Phosphate + N-Acetyl-L-glutamate 5-semialdehyde + Nicotinamide adenine dinucleotide phosphate <=> H+ + N-Acetyl-L-glutamyl 5-phosphate + Nicotinamide adenine dinucleotide phosphate - reduced  (cytosol)
   Genes: argC

13. Acetylornithine transaminase, EC 2.6.1.11
   2-Oxoglutarate + N2-Acetyl-L-ornithine <=> N-Acetyl-L-glutamate 5-semialdehyde + L-Glutamate  (cytosol)
   Genes: astC or argD

14. N-acetylornithine deacetylase
   H2O + N-Acetyl-L-glutamate 5-semialdehyde => Acetate + L-Glutamate 5-semialdehyde  (cytosol)
   Genes: argE

15. L-glutamate 5-semialdehyde dehydratase (spontaneous)
   L-Glutamate 5-semialdehyde => H2O + 1-Pyrroline-5-carboxylate + H+  (cytosol)
   Genes: none (spontaneous)

16. 1-pyrroline-5-carboxylate dehydrogenase, EC 1.2.1.88, 1.5.1.12
   2 H2O + Nicotinamide adenine dinucleotide + 1-Pyrroline-5-carboxylate => H+ + Nicotinamide adenine dinucleotide - reduced + L-Glutamate  (cytosol)
   Genes: putA

17. Glutamate 5-kinase, EC 2.7.2.11
   ATP + L-Glutamate => ADP + L-Glutamate 5-phosphate  (cytosol)
   Genes: proB

18. Glutamate-5-semialdehyde dehydrogenase, EC 1.2.1.41
   H+ + L-Glutamate 5-phosphate + Nicotinamide adenine dinucleotide phosphate - reduced => Phosphate + L-Glutamate 5-semialdehyde + Nicotinamide adenine dinucleotide phosphate  (cytosol)
   Genes: proA

19. Pyrroline-5-carboxylate reductase, EC 1.5.1.2
   1-Pyrroline-5-carboxylate + Nicotinamide adenine dinucleotide phosphate - reduced + 2 H+ => Nicotinamide adenine dinucleotide phosphate + L-Proline  (cytosol)
   Genes: proC

20. Proline dehydrogenase, EC 1.5.-.-, 1.5.99.8
   Flavin adenine dinucleotide oxidized + L-Proline => H+ + Flavin adenine dinucleotide reduced + 1-Pyrroline-5-carboxylate  (cytosol)
   Genes: putA

21. Gamma-hydroxybutyrate dehydrogenase (NADH), EC 1.1.1.61
   H+ + Nicotinamide adenine dinucleotide - reduced + Succinic semialdehyde <=> Nicotinamide adenine dinucleotide + gamma-hydroxybutyrate  (cytosol)
   Genes: yihU

22. Succinate-semialdehyde dehydrogenase (NAD), EC 1.2.1.16, 1.2.1.24
   H2O + Nicotinamide adenine dinucleotide + Succinic semialdehyde => 2 H+ + Succinate + Nicotinamide adenine dinucleotide - reduced  (cytosol)
   Genes: sad

23. Succinate-semialdehyde dehydrogenase (NADP), EC 1.2.1.16, 1.2.1.79
   H2O + Nicotinamide adenine dinucleotide phosphate + Succinic semialdehyde => 2 H+ + Nicotinamide adenine dinucleotide phosphate - reduced + Succinate  (cytosol)
   Genes: gabD or sad

24. Spermidine synthase, EC 2.5.1.16
   Putrescine + S-Adenosylmethioninamine => H+ + 5-Methylthioadenosine + Spermidine  (cytosol)
   Genes: speE

25. Methylthioadenosine nucleosidase, EC 3.2.2.16, 3.2.2.9
   H2O + 5-Methylthioadenosine => 5-Methylthio-D-ribose + Adenine  (cytosol)
   Genes: mtn

26. Glutathionylspermidine synthetase, EC 6.3.1.8, 6.3.1.9
   ATP + Reduced glutathione + Spermidine => Glutathionylspermidine + H+ + ADP + Phosphate  (cytosol)
   Genes: gss

27. Glutathionylspermidine amidase, EC 3.5.1.-, 3.5.1.78
   Glutathionylspermidine + H2O => Reduced glutathione + Spermidine  (cytosol)
   Genes: gss

28. Spermidine acetyltransferase, EC 2.3.1.57
   Spermidine + Acetyl-CoA => H+ + N1-Acetylspermidine + Coenzyme A  (cytosol)
   Genes: speG

29. Spermidine acetyltransferase (N8), EC 2.3.1.57, 2.6.1.29
   Spermidine + Acetyl-CoA => H+ + N8-Acetylspermidine + Coenzyme A  (cytosol)
   Genes: speG

30. Arginine succinyltransferase, EC 2.3.1.109
   Succinyl-CoA + L-Arginine => H+ + N2-Succinyl-L-arginine + Coenzyme A  (cytosol)
   Genes: astA

31. Succinylarginine dihydrolase, EC 3.5.3.23
   2 H2O + N2-Succinyl-L-arginine + 2 H+ => 2 Ammonium + N2-Succinyl-L-ornithine + CO2  (cytosol)
   Genes: astB

32. Succinylornithine transaminase, EC 2.6.1.81
   2-Oxoglutarate + N2-Succinyl-L-ornithine => L-Glutamate + N2-Succinyl-L-glutamate 5-semialdehyde  (cytosol)
   Genes: astC

33. Succinylglutamic semialdehyde dehydrogenase, EC 1.2.1.71
   N2-Succinyl-L-glutamate 5-semialdehyde + H2O + Nicotinamide adenine dinucleotide => N2-Succinyl-L-glutamate + Nicotinamide adenine dinucleotide - reduced + 2 H+  (cytosol)
   Genes: astD

34. Succinylglutamate desuccinylase, EC 3.5.1.96
   H2O + N2-Succinyl-L-glutamate => L-Glutamate + Succinate  (cytosol)
   Genes: astE

35. Ornithine Decarboxylase, EC 4.1.1.17
   H+ + Ornithine => Putrescine + CO2  (cytosol)
   Genes: speC or speF

36. Adenosylmethionine decarboxylase, EC 4.1.1.50
   H+ + S-Adenosyl-L-methionine => CO2 + S-Adenosylmethioninamine  (cytosol)
   Genes: speD

37. Aminopropylcadaverine synthase, EC 2.5.1, 2.5.1.16
   1,5-Diaminopentane + S-Adenosylmethioninamine => 5-Methylthioadenosine + N-3-aminopropyl-1,5-diaminopentane + H+  (cytosol)
   Genes: speE

38. Aminopeptidase (pro-gly)
   L-Prolinylglycine + H2O => L-Proline + Glycine  (cytosol)
   Genes: pepA or pepD or pepB or pepN

39. Arginine decarboxylase, EC 4.1.1.19
   H+ + L-Arginine => Agmatine + CO2  (periplasm)
   Genes: speA

40. Carbamoyl-phosphate synthase (glutamine-hydrolysing), EC 6.3.5.5
   Bicarbonate + H2O + 2 ATP + L-Glutamine => 2 ADP + L-Glutamate + Phosphate + 2 H+ + Carbamoyl phosphate  (cytosol)
   Genes: carA and carB